KBase model GCF_001043175.1: Glycerolipid metabolism
Organism: Marinobacter psychrophilus
3 reactions and 17 genes.
The model file names no subsystems; reactions are grouped by the subsystem or pathway that their identifiers have in BiGG, VMH, KEGG or MetaCyc, so a group may be only a fragment of its pathway.

- ATP + Glycerol <-> ADP + H+ + Glycerol-3-phosphate in the cytosol. ATP:glycerol 3-phosphotransferase (EC 2.7.1.30), encoded by ABA45_RS01600 and ABA45_RS11375.
- NAD + Glycerol <-> NADH + H+ + D-Glyceraldehyde in the cytosol. Glycerol:NAD+ oxidoreductase (EC 1.1.1.-, 1.1.1.1, 1.1.1.21), encoded by ABA45_RS01790 and ABA45_RS16180 and ABA45_RS14455 and ABA45_RS13630 and ABA45_RS13960 and ABA45_RS04285 and ABA45_RS08445 and ABA45_RS06235 and ABA45_RS09720.
- H2O + NAD + D-Glyceraldehyde -> NADH + 2 H+ + Glycerate in the cytosol. D-Glyceraldehyde:NAD+ oxidoreductase (EC 1.2.1.3), encoded by ABA45_RS01795 and ABA45_RS16110 and ABA45_RS14505 and ABA45_RS08400 and ABA45_RS16770 and ABA45_RS06205.